Vitamin B12 metabolism in Escherichia coli PA34
Subsystem of AGORA2 Escherichia coli PA34, a genome-scale metabolic model of Escherichia coli PA34, version 2.01. It holds 20 reactions and 13 genes.

reaction | equation | compartment | EC | gene rule | PMID
adenosylcobinamide-phosphate synthase | adenosyl-cobyric acid + 1-Aminopropan-2-ol + ATP → Adenosyl cobinamide + ADP + proton + hydrogenphosphate | cytosol | 6.3.1.10 | 1005505.3.1567.peg | -
Adenosyl cobinamide kinase | Adenosyl cobinamide + ATP → Adenosyl cobinamide phosphate + ADP + proton | cytosol | 2.7.1.156 | BD44_RS12280 | -
Adenosyl cobinamide phosphate guanyltransferase | Adenosyl cobinamide phosphate + GTP + proton → Adenosine-GDP-cobinamide + Diphosphate | cytosol | 2.7.1.156 | 1005505.3.2710_35.peg | -
Adenosylcobalamin 5-phosphate synthase | Adenosine-GDP-cobinamide + N1-(alpha-D-ribosyl)-5,6-dimethylbenzimidazole → Adenosylcobalamin + GMP + proton | cytosol | 3.1.3.73 | 1005505.3.2709_37.peg | -
cob(I)alamin adenosyltransferase | ATP + Cob(I)alamin + proton ⇌ Adenosylcobalamin + triphosphate(5-) | cytosol | 2.5.1.17 | - | -
Cobinamide adenyltransferase | ATP + Cobinamide + proton ⇌ Adenosyl cobinamide + triphosphate(5-) | cytosol | 2.5.1.17 | BD44_RS20655 or BD44_RS16085 | -
Adenosyl cobinamide kinase (GTP) | Adenosyl cobinamide + GTP → Adenosyl cobinamide phosphate + GDP + proton | cytosol | 2.7.1.156 | BD44_RS12280 | -
adenosylcobinamide-phosphate synthase | adenosyl-cobyric acid + D-1-Aminopropan-2-ol O-phosphate + ATP → Adenosyl cobinamide phosphate + ADP + proton + hydrogenphosphate | cytosol | 6.3.1.10 | 1005505.3.1567.peg | -
precorrin-4 C11-methyltransferase | S-Adenosyl-L-methionine + cobalt-precorrin 4 → S-Adenosyl-L-homocysteine + cobalt-precorrin 5 + proton | cytosol | 2.1.1.133 | - | -
S adenosyl L methionine precorrin 1 C methyltransferase | S-Adenosyl-L-methionine + Precorrin 1 ⇌ S-Adenosyl-L-homocysteine + dihydrosirohydrochlorin | cytosol | - | BD44_RS05180 | -
S adenosyl L methionine uroporphyrinogen III C methyltransferase | S-Adenosyl-L-methionine + Uroporphyrinogen III ⇌ S-Adenosyl-L-homocysteine + proton + Precorrin 1 | cytosol | - | BD44_RS05180 | -
sirohydrochlorin dehydrogenase (NAD) | dihydrosirohydrochlorin + Nicotinamide adenine dinucleotide → proton + Nicotinamide adenine dinucleotide - reduced + sirohydrochlorin | cytosol | 1.3.1.76, 2.1.1.107 | 1005505.3.4283_1.peg or 1005505.3.4283_1.peg | -
sirohydrochlorin ferrochelatase | Fe2+ + sirohydrochlorin → 3 proton + Siroheme | cytosol | 2.1.1.107, 1.3.1.76, 4.99.1.4 | BD44_RS05180 | -
precorrin-5 C1-methyltransferase | S-Adenosyl-L-methionine + cobalt-precorrin 5 + Water → Acetaldehyde + S-Adenosyl-L-homocysteine + cobalt-precorrin 6 + proton | cytosol | 2.1.1.- | - | -
Oxygen Independent coproporphyrinogen-III oxidase | 2 S-Adenosyl-L-methionine + Coproporphyrinogen III → 2 Carbon dioxide + 2 5-Deoxyadenosine + 2 L-methionine + Protoporphyrinogen IX | cytosol | 1.3.99.22 | BD44_RS02395 | -
protoporphyrinogen oxidase (anaerobic) | 3 Fumarate + Protoporphyrinogen IX → Protoporphyrin + 3 Succinate | cytosol | 1.3.3.4 | BD44_RS02450 | -
cob(II)yrinic acid a,c-diamide reductase | 2 Cob(II)yrinate a,c diamide + Nicotinamide adenine dinucleotide - reduced → 2 Cob(I)yrinate a,c diamide + proton + Nicotinamide adenine dinucleotide | cytosol | 1.16.8.1 | - | -
cob(I)yrinic acid a,c-diamide adenosyltransferase | ATP + Cob(I)yrinate a,c diamide + proton → Adenosyl cobyrinate diamide + triphosphate(5-) | cytosol | 2.5.1.17 | 1005505.3.1887_31.peg or 1005505.3.928_31.peg | -
L threonine kinase | ATP + L-threonine → ADP + proton + L-Threonine O-3-phosphate | cytosol | 2.7.1.177 | - | -
alpha-ribazole 5-phosphate phosphatase | N1-(5-Phospho-alpha-D-ribosyl)-5,6-dimethylbenzimidazole + Water → hydrogenphosphate + N1-(alpha-D-ribosyl)-5,6-dimethylbenzimidazole | cytosol | 3.1.3.- | BD44_RS21040 | -